One subsystem of Treponema_bryantii_NK4A124_[TrebryNK4A124_FD] (thh32/MiMiC2), a genome-scale metabolic model of Treponema bryantii NK4A124: 8 reactions and 3 genes.

1. L-Arginine amidinohydrolase, EC 3.5.3.1
   H2O + L-Arginine → Ornithine + Urea  (cytosol)
   Genes: scaffold00013_22155_21262

2. L-Ornithine:2-oxo-acid aminotransferase, EC 2.6.1.13
   2-Oxoglutarate + Ornithine ⇌ L-Glutamate + L-Glutamate5-semialdehyde  (cytosol)

3. Ornithine ketoacid aminotransferase, EC 2.6.1.13
   2-Oxoglutarate + N2-Succinyl-L-ornithine ⇌ L-Glutamate + N-Succinyl-L-glutamate 5-semialdehyde  (cytosol)

4. L-ornithine:2-oxoglutarate aminotransferase, EC 2.6.1.13
   2-Oxoglutarate + Ornithine → H+ + H2O + L-Glutamate + 3,4-Dihydro-2H-Pyrrole-2-carboxylate  (cytosol)

5. L-ornithine:2-oxoglutarate aminotransferase, EC 2.6.1.13
   2-Oxoglutarate + Ornithine → H+ + H2O + L-Glutamate + 1-Pyrroline-5-carboxylate  (cytosol)

6. L-glutamate-5-semialdehyde:NADP+ 5-oxidoreductase (phosphorylating), EC 1.2.1.41
   H+ + NADPH + L-Glutamyl 5-phosphate → Phosphate + L-Glutamate5-semialdehyde + NADP  (cytosol)
   Genes: scaffold00012_31881_30604

7. (S)-4-Amino-5-oxopentanoate:NADP+ 5-oxidoreductase, EC 1.2.1.41
   NADPH + L-Glutamyl 1-phosphate → Phosphate + NADP + L-Glutamate1-semialdehyde  (cytosol)
   Genes: scaffold00012_31881_30604

8. proline oxidase, EC 1.5.1.2
   L-Proline + Ubiquinone-8 → H+ + 1-Pyrroline-5-carboxylate + Ubiquinol-8  (cytosol)
   Genes: scaffold00010_149431_148649

Genes: scaffold00013_22155_21262, scaffold00012_31881_30604, scaffold00010_149431_148649

Subsystem: L-Ndelta-acetylornithine biosynthesis